Fatty Acid Biosynthesis FASII in Streptococcus pyogenes MGAS6180
Subsystem of Streptococcus_pyogenes_MGAS6180_SEED_model (yw595/SEED), a genome-scale metabolic model of Streptococcus pyogenes MGAS6180. It holds 26 reactions and 11 genes.
The model file names no subsystems; reactions are grouped by the subsystem or pathway that their identifiers have in BiGG, VMH, KEGG or MetaCyc, so a group may be only a fragment of its pathway.

- NADP + (R)-3-Hydroxydecanoyl-[acyl-carrier protein] <=> NADPH + H+ + 3-oxodecanoyl-acp in the cytosol. (3R)-3-Hydroxydecanoyl-[acyl-carrier-protein]:NADP+ oxidoreductase (EC 1.1.1.100), encoded by peg.1860.
- (R)-3-Hydroxydecanoyl-[acyl-carrier protein] <=> H2O + (2E)-Decenoyl-[acp] in the cytosol. (3R)-3-Hydroxybutanoyl-[acyl-carrier-protein] hydro-lyase (EC 2.3.1.85), encoded by peg.1857.
- D-3-Hydroxyhexanoyl-[acp] <=> H2O + (2E)-Hexenoyl-[acp] in the cytosol. (3R)-3-Hydroxybutanoyl-[acyl-carrier-protein] hydro-lyase (EC 2.3.1.85), encoded by peg.1857.
- R-3-hydroxypalmitoyl-acyl-carrierprotein- <=> H2O + (2E)-Hexadecenoyl-[acp] in the cytosol. (3R)-3-Hydroxypalmitoyl-[acyl-carrier-protein] hydro-lyase (EC 2.3.1.85), encoded by peg.1857.
- (R)-3-Hydroxybutanoyl-[acyl-carrier protein] <=> H2O + But-2-enoyl-[acyl-carrier protein] in the cytosol. (3R)-3-Hydroxybutanoyl-[acyl-carrier-protein] hydro-lyase (EC 4.2.1.58), encoded by peg.1857.
- NADP + (R)-3-Hydroxyoctanoyl-[acyl-carrier protein] <=> NADPH + H+ + 3-oxooctanoyl-acp in the cytosol. (3R)-3-Hydroxyoctanoyl-[acyl-carrier-protein]:NADP+ oxidoreductase (EC 1.1.1.100), encoded by peg.1860.
- NADP + D-3-Hydroxydodecanoyl-[acp] <=> NADPH + H+ + 3-oxododecanoyl-acp in the cytosol. (3R)-3-Hydroxydodecanoyl-[acyl-carrier-protein]:NADP+ oxidoreductase (EC 1.1.1.100), encoded by peg.1860.
- HMA <=> H2O + (2E)-Tetradecenoyl-[acp] in the cytosol. (3R)-3-Hydroxypalmitoyl-[acyl-carrier-protein] hydro-lyase (EC 2.3.1.85), encoded by peg.1857.
- (R)-3-Hydroxyoctanoyl-[acyl-carrier protein] <=> H2O + (2E)-Octenoyl-[acp] in the cytosol. (3R)-3-Hydroxybutanoyl-[acyl-carrier-protein] hydro-lyase (EC 2.3.1.85), encoded by peg.1857.
- CoA + apo-ACP <=> Adenosine 3-5-bisphosphate + ACP in the cytosol. CoA:apo-[acyl-carrier-protein] pantetheinephosphotransferase (EC 2.7.8.-, 2.7.8.7), encoded by peg.35.
- Acetyl-CoA + ACP <=> CoA + Acetyl-ACP in the cytosol. acetyl-CoA:[acyl-carrier-protein] S-acetyltransferase (EC 2.3.1.180), encoded by peg.1859 and peg.1864.
- H+ + Malonyl-acyl-carrierprotein- + Acetyl-ACP => CO2 + Acetoacetyl-ACP + ACP in the cytosol. Acyl-[acyl-carrier-protein]:malonyl-[acyl-carrier-protein] (EC 2.3.1.41), encoded by peg.1859 and peg.1864.
- NADP + (R)-3-Hydroxybutanoyl-[acyl-carrier protein] <=> NADPH + H+ + Acetoacetyl-ACP in the cytosol. (3R)-3-Hydroxybutanoyl-[acyl-carrier protein]:NADP+ oxidoreductase (EC 1.1.1.100), encoded by peg.1860.
- Malonyl-CoA + ACP <=> CoA + Malonyl-acyl-carrierprotein- in the cytosol. malonyl-ACP:[acyl-carrier-protein] transferase (EC 2.3.1.39), encoded by peg.1861.
- H+ + Decanoyl-ACP + Malonyl-acyl-carrierprotein- => CO2 + 3-oxododecanoyl-acp + ACP in the cytosol. Decanoyl-[acyl-carrier protein]:malonyl-[acyl-carrier-protein] (EC 2.3.1.41), encoded by peg.1859 and peg.1864.
- H+ + Butyryl-ACP + Malonyl-acyl-carrierprotein- => CO2 + 3-Oxohexanoyl-[acp] + ACP in the cytosol. butyryl-[acyl-carrier protein]:malonyl-[acyl-carrier-protein] (EC 2.3.1.41), encoded by peg.1859 and peg.1864.
- NADP + D-3-Hydroxyhexanoyl-[acp] <=> NADPH + H+ + 3-Oxohexanoyl-[acp] in the cytosol. (3R)-3-Hydroxyhexanoyl-[acyl-carrier-protein]:NADP+ oxidoreductase (EC 1.1.1.100), encoded by peg.1860.
- H+ + Myristoyl-ACP + Malonyl-acyl-carrierprotein- => CO2 + 3-oxohexadecanoyl-acp + ACP in the cytosol. Tetradecanoyl-[acyl-carrier protein]:malonyl-[acyl-carrier-protein] (EC 2.3.1.41), encoded by peg.1859 and peg.1864.
- NADP + R-3-hydroxypalmitoyl-acyl-carrierprotein- <=> NADPH + H+ + 3-oxohexadecanoyl-acp in the cytosol. (3R)-3-Hydroxypalmitoyl-[acyl-carrier-protein]:NADP+ oxidoreductase (EC 1.1.1.100), encoded by peg.1860.
- H+ + Hexanoyl-ACP + Malonyl-acyl-carrierprotein- => CO2 + 3-oxooctanoyl-acp + ACP in the cytosol. hexanoyl-[acyl-carrier protein]:malonyl-[acyl-carrier-protein] (EC 2.3.1.41), encoded by peg.1859 and peg.1864.
- H+ + Dodecanoyl-ACP + Malonyl-acyl-carrierprotein- => CO2 + 3-oxotetradecanoyl-acp + ACP in the cytosol. dodecanoyl-[acyl-carrier-protein]:malonyl-[acyl-carrier-protein] (EC 2.3.1.41), encoded by peg.1859 and peg.1864.
- NADP + HMA <=> NADPH + H+ + 3-oxotetradecanoyl-acp in the cytosol. (3R)-3-Hydroxytetradecanoyl-[acyl-carrier-protein]:NADP+ (EC 1.1.1.100), encoded by peg.1860.
- H+ + Octanoyl-ACP + Malonyl-acyl-carrierprotein- => CO2 + 3-oxodecanoyl-acp + ACP in the cytosol. Octanoyl-[acyl-carrier protein]:malonyl-[acyl-carrier-protein] (EC 2.3.1.41), encoded by peg.1859 and peg.1864.
- D-3-Hydroxydodecanoyl-[acp] <=> H2O + (2E)-Dodecenoyl-[acp] in the cytosol. (3R)-3-Hydroxybutanoyl-[acyl-carrier-protein] hydro-lyase (EC 2.3.1.85), encoded by peg.1857.
- Acetyl-CoA + Carboxybiotin-carboxyl-carrier protein <=> Malonyl-CoA + Holo-[carboxylase] in the cytosol. Acetyl-CoA:carbon-dioxide ligase (ADP-forming) (EC 6.4.1.2), encoded by peg.1854 and peg.1855.
- ATP + H2CO3 + Holo-[carboxylase] <=> ADP + Phosphate + H+ + Carboxybiotin-carboxyl-carrier protein in the cytosol. biotin-carboxyl-carrier-protein:carbon-dioxide ligase (ADP-forming) (EC 6.3.4.14), encoded by peg.1486 and peg.1856 and peg.1858.